Cardiolipin Biosynthesis CL(16:0/22:5(7Z,10Z,13Z,16Z,19Z)/22:6(4Z,7Z,10Z,13Z,16Z,19Z)/18:0) (SMP0208118)

Organism: Homo sapiens
Category: Metabolic

Summary:
Cardiolipin (CL) is an important component of the inner mitochondrial membrane where it constitutes about 20% of the total lipid composition. It is essential for the optimal function of numerous enzymes that are involved in mitochondrial energy metabolism (Wikipedia). Cardiolipin biosynthesis occurs mainly in the mitochondria, but there also exists an alternative synthesis route for CDP-diacylglycerol that takes place in the endoplasmic reticulum. This second route may supplement this pathway. All membrane-localized enzymes are coloured dark green in the image. First, dihydroxyacetone phosphate (or glycerone phosphate) from glycolysis is used by the cytosolic enzyme glycerol-3-phosphate dehydrogenase [NAD(+)] to synthesize sn-glycerol 3-phosphate. Second, the mitochondrial outer membrane enzyme glycerol-3-phosphate acyltransferase esterifies an acyl-group to the sn-1 position of sn-glycerol 3-phosphate to form 1-acyl-sn-glycerol 3-phosphate (lysophosphatidic acid or LPA). Third, the enzyme 1-acyl-sn-glycerol-3-phosphate acyltransferase converts LPA into phosphatidic acid (PA or 1,2-diacyl-sn-glycerol 3-phosphate) by esterifying an acyl-group to the sn-2 position of the glycerol backbone. PA is then transferred to the inner mitochondrial membrane to continue cardiolipin synthesis. Fourth, magnesium-dependent phosphatidate cytidylyltransferase catalyzes the conversion of PA into CDP-diacylglycerol. Fifth, CDP-diacylglycerol--glycerol-3-phosphate 3-phosphatidyltransferase synthesizes phosphatidylglycerophosphate (PGP). Sixth, phosphatidylglycerophosphatase and protein-tyrosine phosphatase dephosphorylates PGP to form phosphatidylglycerol (PG). Last, cardiolipin synthase catalyzes the synthesis of cardiolipin by transferring a phosphatidyl group from a second CDP-diacylglycerol to PG. It requires a divalent metal cation cofactor.

Reactions among these elements:
1. Dihydroxyacetone phosphate + NADH => Glycerol 3-phosphate + NAD; catalysed by Glycerol-3-phosphate dehydrogenase [NAD(+)], cytoplasmic (GPD1)
2. LysoPA(16:0/0:0) + Clupanodonoyl-CoA => PA(16:0/22:5(7Z,10Z,13Z,16Z,19Z)) + Coenzyme A; catalysed by 1-Acyl-sn-glycerol-3-phosphate acyltransferase epsilon (AGPAT5)
3. Cytidine triphosphate + PA(16:0/22:5(7Z,10Z,13Z,16Z,19Z)) => Pyrophosphate + CDP-DG(16:0/22:5(7Z,10Z,13Z,16Z,19Z)); catalysed by Phosphatidate cytidylyltransferase 2 (CDS2)
4. CDP-DG(16:0/22:5(7Z,10Z,13Z,16Z,19Z)) + Glycerol 3-phosphate => PGP(16:0/22:5(7Z,10Z,13Z,16Z,19Z)) + Cytidine monophosphate; catalysed by CDP-diacylglycerol--glycerol-3-phosphate 3-phosphatidyltransferase, mitochondrial (PGS1)

Proteins:
Glycerol-3-phosphate dehydrogenase [NAD(+)], cytoplasmic (GPD1, P21695); 1-Acyl-sn-glycerol-3-phosphate acyltransferase epsilon (AGPAT5, Q9NUQ2); Phosphatidate cytidylyltransferase 2 (CDS2, O95674); CDP-diacylglycerol--glycerol-3-phosphate 3-phosphatidyltransferase, mitochondrial (PGS1, Q32NB8); Phosphatidylglycerophosphatase and protein-tyrosine phosphatase 1 (PTPMT1, Q8WUK0); Cardiolipin synthase (CRLS1, Q9UJA2); Glycerol-3-phosphate acyltransferase

Genes in the diagram:
GPAM

Metabolites:
CDP-DG(16:0/22:5(7Z,10Z,13Z,16Z,19Z)); CDP-DG(22:6(4Z,7Z,10Z,13Z,16Z,19Z)/18:0); Clupanodonoyl-CoA; Coenzyme A; Cytidine monophosphate; Cytidine triphosphate; Dihydroxyacetone phosphate; Glycerol 3-phosphate; Hydrogen Ion; LysoPA(16:0/0:0); NAD; NADH; PA(16:0/22:5(7Z,10Z,13Z,16Z,19Z)); PG(16:0/16:0); PGP(16:0/22:5(7Z,10Z,13Z,16Z,19Z)); Phosphate; Pyrophosphate; Water

References:
PMID 16678169, PMID 21173190, PMID 22409430, PMID 18238778, PMID 24549054, PMID 7772607, PMID 14702039, PMID 17974005